One subsystem of bin6.mdl (vicru93/Community-scale-metabolic-modelling-in-AD), a genome-scale metabolic model of an organism or community that the file does not name: 6 reactions and 6 genes.
The model file names no subsystems; reactions are grouped by the subsystem or pathway that their identifiers have in BiGG, VMH, KEGG or MetaCyc, so a group may be only a fragment of its pathway.

1. acyl-[acyl-carrier-protein] synthetase  (n-C16:1), EC 6.2.1.20
   ATP + ACP + hexadecenoate → PPi + AMP + 2 H+ + Hexadecenoyl-ACP  (cytosol)
   Genes: bin6.fa_assembly.RAST.CDS.3300 and bin6.fa_assembly.RAST.CDS.1475 and bin6.fa_assembly.RAST.CDS.1475_mRNA and bin6.fa_assembly.RAST.CDS.3300_mRNA
   MetaNetX MNXR135718

2. 3-hydroxyacyl-[acyl-carrier-protein] dehydratase (n-C12:1), EC 4.2.1.61
   (R)-3-hydroxy-cis-dodec-5-enoyl-[acyl-carrier protein] ⇌ H2O + trans-3-cis-5-dodecenoyl-[acyl-carrier protein]  (cytosol)
   Genes: bin6.fa_assembly.RAST.CDS.1775 and bin6.fa_assembly.RAST.CDS.1775_mRNA
   MetaNetX MNXR94878

3. laurate-[acyl-carrier-protein] ligase, EC 6.2.1.20
   ATP + ddca + ACP → PPi + AMP + H+ + Dodecanoyl-ACP  (cytosol)
   Genes: bin6.fa_assembly.RAST.CDS.3300 and bin6.fa_assembly.RAST.CDS.1475 and bin6.fa_assembly.RAST.CDS.1475_mRNA and bin6.fa_assembly.RAST.CDS.3300_mRNA
   MetaNetX MNXR117984

4. 3-hydroxyacyl-[acyl-carrier-protein] dehydratase (n-C18:0), EC 4.2.1.61
   R-3-Hydroxyoctadecanoyl-acyl-carrierprotein- ⇌ H2O + trans-octadec-2-enoyl-[acyl-carrier protein]  (cytosol)
   Genes: bin6.fa_assembly.RAST.CDS.1775 and bin6.fa_assembly.RAST.CDS.1775_mRNA

5. acyl-[acyl-carrier-protein] synthetase  (n-C14:1), EC 6.2.1.20
   ATP + ACP + tetradecenoate → PPi + AMP + 2 H+ + Tetradecenoyl-ACP  (cytosol)
   Genes: bin6.fa_assembly.RAST.CDS.3300 and bin6.fa_assembly.RAST.CDS.1475 and bin6.fa_assembly.RAST.CDS.1475_mRNA and bin6.fa_assembly.RAST.CDS.3300_mRNA
   MetaNetX MNXR135716

6. 3-hydroxyacyl-[acyl-carrier-protein] dehydratase (n-C14:1), EC 4.2.1.61
   (R)-3-hydroxy-cis-myristol-7-eoyl-[acyl-carrier protein] ⇌ H2O + trans-3-cis-7-myristoleoyl-[acyl-carrier protein]  (cytosol)
   Genes: bin6.fa_assembly.RAST.CDS.1775 and bin6.fa_assembly.RAST.CDS.1775_mRNA
   MetaNetX MNXR94880

Genes: bin6.fa_assembly.RAST.CDS.3300, bin6.fa_assembly.RAST.CDS.1475, bin6.fa_assembly.RAST.CDS.1475_mRNA, bin6.fa_assembly.RAST.CDS.3300_mRNA, bin6.fa_assembly.RAST.CDS.1775, bin6.fa_assembly.RAST.CDS.1775_mRNA

Subsystem: Cell Envelope Biosynthesis